Cardiolipin synthase (gene CRLS1, UniProt Q9UJA2, HMDBP03379, locus 20p13-p12.3); also called CLS, Protein GCD10 homolog (part 65 of 79)

Organism: Homo sapiens

Pathways:
Cardiolipin Biosynthesis CL(i-13:0/i-18:0/a-15:0/a-15:0) (SMP58875); Cardiolipin Biosynthesis CL(i-13:0/i-18:0/a-15:0/a-17:0) (SMP58876); Cardiolipin Biosynthesis CL(i-13:0/i-18:0/a-15:0/a-21:0) (SMP58877); Cardiolipin Biosynthesis CL(i-13:0/i-18:0/a-15:0/a-25:0) (SMP58878); Cardiolipin Biosynthesis CL(i-13:0/i-18:0/a-15:0/i-12:0) (SMP58879); Cardiolipin Biosynthesis CL(i-13:0/i-18:0/a-15:0/i-13:0) (SMP58880); Cardiolipin Biosynthesis CL(i-13:0/i-18:0/a-15:0/i-14:0) (SMP58881); Cardiolipin Biosynthesis CL(i-13:0/i-18:0/a-15:0/i-15:0) (SMP58882); Cardiolipin Biosynthesis CL(i-13:0/i-18:0/a-15:0/i-16:0) (SMP58883); Cardiolipin Biosynthesis CL(i-13:0/i-18:0/a-15:0/i-17:0) (SMP58884); Cardiolipin Biosynthesis CL(i-13:0/i-18:0/a-15:0/i-18:0) (SMP58885); Cardiolipin Biosynthesis CL(i-13:0/i-18:0/a-15:0/i-19:0) (SMP58886); Cardiolipin Biosynthesis CL(i-13:0/i-18:0/a-15:0/i-20:0) (SMP58887); Cardiolipin Biosynthesis CL(i-13:0/i-18:0/a-15:0/i-21:0) (SMP58888); Cardiolipin Biosynthesis CL(i-13:0/i-18:0/a-15:0/i-22:0) (SMP58889); Cardiolipin Biosynthesis CL(i-13:0/i-18:0/a-15:0/i-24:0) (SMP58890); Cardiolipin Biosynthesis CL(i-13:0/i-18:0/a-17:0/18:2(9Z,11Z)) (SMP58892); Cardiolipin Biosynthesis CL(i-13:0/i-18:0/a-17:0/a-13:0) (SMP58894); Cardiolipin Biosynthesis CL(i-13:0/i-18:0/a-17:0/a-15:0) (SMP58895); Cardiolipin Biosynthesis CL(i-13:0/i-18:0/a-17:0/a-17:0) (SMP58896); Cardiolipin Biosynthesis CL(i-13:0/i-18:0/a-17:0/a-21:0) (SMP58898); Cardiolipin Biosynthesis CL(i-13:0/i-18:0/a-17:0/a-25:0) (SMP58899); Cardiolipin Biosynthesis CL(i-13:0/i-18:0/a-17:0/i-12:0) (SMP58900); Cardiolipin Biosynthesis CL(i-13:0/i-18:0/a-17:0/i-13:0) (SMP58901); Cardiolipin Biosynthesis CL(i-13:0/i-18:0/a-17:0/i-14:0) (SMP58902); Cardiolipin Biosynthesis CL(i-13:0/i-18:0/a-17:0/i-15:0) (SMP58904); Cardiolipin Biosynthesis CL(i-13:0/i-18:0/a-17:0/i-16:0) (SMP58905); Cardiolipin Biosynthesis CL(i-13:0/i-18:0/a-17:0/i-17:0) (SMP58906); Cardiolipin Biosynthesis CL(i-13:0/i-18:0/a-17:0/i-18:0) (SMP58907); Cardiolipin Biosynthesis CL(i-13:0/i-18:0/a-17:0/i-19:0) (SMP58909); Cardiolipin Biosynthesis CL(i-13:0/i-18:0/a-17:0/i-20:0) (SMP58910); Cardiolipin Biosynthesis CL(i-13:0/i-18:0/a-17:0/i-21:0) (SMP58911); Cardiolipin Biosynthesis CL(i-13:0/i-18:0/a-17:0/i-22:0) (SMP58912); Cardiolipin Biosynthesis CL(i-13:0/i-18:0/a-17:0/i-24:0) (SMP58913); Cardiolipin Biosynthesis CL(i-13:0/i-18:0/a-21:0/18:2(9Z,11Z)) (SMP58914); Cardiolipin Biosynthesis CL(i-13:0/i-18:0/a-21:0/a-13:0) (SMP58915); Cardiolipin Biosynthesis CL(i-13:0/i-18:0/a-21:0/a-15:0) (SMP58917); Cardiolipin Biosynthesis CL(i-13:0/i-18:0/a-21:0/a-17:0) (SMP58918); Cardiolipin Biosynthesis CL(i-13:0/i-18:0/a-21:0/a-21:0) (SMP58919); Cardiolipin Biosynthesis CL(i-13:0/i-18:0/a-21:0/a-25:0) (SMP58920); Cardiolipin Biosynthesis CL(i-13:0/i-18:0/a-21:0/i-12:0) (SMP58921); Cardiolipin Biosynthesis CL(i-13:0/i-18:0/a-21:0/i-13:0) (SMP58922); Cardiolipin Biosynthesis CL(i-13:0/i-18:0/a-21:0/i-14:0) (SMP58924); Cardiolipin Biosynthesis CL(i-13:0/i-18:0/a-21:0/i-15:0) (SMP58925); Cardiolipin Biosynthesis CL(i-13:0/i-18:0/a-21:0/i-16:0) (SMP58926); Cardiolipin Biosynthesis CL(i-13:0/i-18:0/a-21:0/i-17:0) (SMP58927); Cardiolipin Biosynthesis CL(i-13:0/i-18:0/a-21:0/i-18:0) (SMP58928); Cardiolipin Biosynthesis CL(i-13:0/i-18:0/a-21:0/i-19:0) (SMP58929); Cardiolipin Biosynthesis CL(i-13:0/i-18:0/a-21:0/i-20:0) (SMP58930); Cardiolipin Biosynthesis CL(i-13:0/i-18:0/a-21:0/i-21:0) (SMP58932); Cardiolipin Biosynthesis CL(i-13:0/i-18:0/a-21:0/i-22:0) (SMP58933); Cardiolipin Biosynthesis CL(i-13:0/i-18:0/a-21:0/i-24:0) (SMP58934); Cardiolipin Biosynthesis CL(i-13:0/i-18:0/a-25:0/18:2(9Z,11Z)) (SMP58935); Cardiolipin Biosynthesis CL(i-13:0/i-18:0/a-25:0/a-13:0) (SMP58937); Cardiolipin Biosynthesis CL(i-13:0/i-18:0/a-25:0/a-15:0) (SMP58938); Cardiolipin Biosynthesis CL(i-13:0/i-18:0/a-25:0/a-17:0) (SMP58939); Cardiolipin Biosynthesis CL(i-13:0/i-18:0/a-25:0/a-21:0) (SMP58940); Cardiolipin Biosynthesis CL(i-13:0/i-18:0/a-25:0/a-25:0) (SMP58941); Cardiolipin Biosynthesis CL(i-13:0/i-18:0/a-25:0/i-12:0) (SMP58943); Cardiolipin Biosynthesis CL(i-13:0/i-18:0/a-25:0/i-13:0) (SMP58944); Cardiolipin Biosynthesis CL(i-13:0/i-18:0/a-25:0/i-14:0) (SMP58945); Cardiolipin Biosynthesis CL(i-13:0/i-18:0/a-25:0/i-15:0) (SMP58946); Cardiolipin Biosynthesis CL(i-13:0/i-18:0/a-25:0/i-16:0) (SMP58947); Cardiolipin Biosynthesis CL(i-13:0/i-18:0/a-25:0/i-17:0) (SMP58948); Cardiolipin Biosynthesis CL(i-13:0/i-18:0/a-25:0/i-18:0) (SMP58949); Cardiolipin Biosynthesis CL(i-13:0/i-18:0/a-25:0/i-19:0) (SMP58950); Cardiolipin Biosynthesis CL(i-13:0/i-18:0/a-25:0/i-20:0) (SMP58951); Cardiolipin Biosynthesis CL(i-13:0/i-18:0/a-25:0/i-21:0) (SMP58952); Cardiolipin Biosynthesis CL(i-13:0/i-18:0/a-25:0/i-22:0) (SMP58953); Cardiolipin Biosynthesis CL(i-13:0/i-18:0/a-25:0/i-24:0) (SMP58954); Cardiolipin Biosynthesis CL(i-13:0/i-18:0/i-12:0/18:2(9Z,11Z)) (SMP58955); Cardiolipin Biosynthesis CL(i-13:0/i-18:0/i-12:0/a-13:0) (SMP58957); Cardiolipin Biosynthesis CL(i-13:0/i-18:0/i-12:0/a-15:0) (SMP58958); Cardiolipin Biosynthesis CL(i-13:0/i-18:0/i-12:0/a-17:0) (SMP58959); Cardiolipin Biosynthesis CL(i-13:0/i-18:0/i-12:0/a-21:0) (SMP58960); Cardiolipin Biosynthesis CL(i-13:0/i-18:0/i-12:0/a-25:0) (SMP58961); Cardiolipin Biosynthesis CL(i-13:0/i-18:0/i-12:0/i-12:0) (SMP58962); Cardiolipin Biosynthesis CL(i-13:0/i-18:0/i-12:0/i-13:0) (SMP58963); Cardiolipin Biosynthesis CL(i-13:0/i-18:0/i-12:0/i-14:0) (SMP58965); Cardiolipin Biosynthesis CL(i-13:0/i-18:0/i-12:0/i-15:0) (SMP58966); Cardiolipin Biosynthesis CL(i-13:0/i-18:0/i-12:0/i-16:0) (SMP58967); Cardiolipin Biosynthesis CL(i-13:0/i-18:0/i-12:0/i-17:0) (SMP58968); Cardiolipin Biosynthesis CL(i-13:0/i-18:0/i-12:0/i-18:0) (SMP58969); Cardiolipin Biosynthesis CL(i-13:0/i-18:0/i-12:0/i-19:0) (SMP58970); Cardiolipin Biosynthesis CL(i-13:0/i-18:0/i-12:0/i-20:0) (SMP58971); Cardiolipin Biosynthesis CL(i-13:0/i-18:0/i-12:0/i-21:0) (SMP58972); Cardiolipin Biosynthesis CL(i-13:0/i-18:0/i-12:0/i-22:0) (SMP58973); Cardiolipin Biosynthesis CL(i-13:0/i-18:0/i-12:0/i-24:0) (SMP58974); Cardiolipin Biosynthesis CL(i-13:0/i-18:0/i-13:0/18:2(9Z,11Z)) (SMP58975); Cardiolipin Biosynthesis CL(i-13:0/i-18:0/i-13:0/a-13:0) (SMP58976); Cardiolipin Biosynthesis CL(i-13:0/i-18:0/i-13:0/a-15:0) (SMP58977); Cardiolipin Biosynthesis CL(i-13:0/i-18:0/i-13:0/a-17:0) (SMP58978); Cardiolipin Biosynthesis CL(i-13:0/i-18:0/i-13:0/a-21:0) (SMP58979); Cardiolipin Biosynthesis CL(i-13:0/i-18:0/i-13:0/a-25:0) (SMP58980); Cardiolipin Biosynthesis CL(i-13:0/i-18:0/i-13:0/i-12:0) (SMP58981); Cardiolipin Biosynthesis CL(i-13:0/i-18:0/i-13:0/i-13:0) (SMP58982); Cardiolipin Biosynthesis CL(i-13:0/i-18:0/i-13:0/i-14:0) (SMP58983); Cardiolipin Biosynthesis CL(i-13:0/i-18:0/i-13:0/i-15:0) (SMP58984); Cardiolipin Biosynthesis CL(i-13:0/i-18:0/i-13:0/i-16:0) (SMP58985); Cardiolipin Biosynthesis CL(i-13:0/i-18:0/i-13:0/i-17:0) (SMP58986); Cardiolipin Biosynthesis CL(i-13:0/i-18:0/i-13:0/i-18:0) (SMP58987); Cardiolipin Biosynthesis CL(i-13:0/i-18:0/i-13:0/i-19:0) (SMP58988); Cardiolipin Biosynthesis CL(i-13:0/i-18:0/i-13:0/i-20:0) (SMP58989); Cardiolipin Biosynthesis CL(i-13:0/i-18:0/i-13:0/i-21:0) (SMP58990); Cardiolipin Biosynthesis CL(i-13:0/i-18:0/i-13:0/i-22:0) (SMP58991); Cardiolipin Biosynthesis CL(i-13:0/i-18:0/i-13:0/i-24:0) (SMP58992); Cardiolipin Biosynthesis CL(i-13:0/i-18:0/i-14:0/18:2(9Z,11Z)) (SMP58993); Cardiolipin Biosynthesis CL(i-13:0/i-18:0/i-14:0/a-13:0) (SMP58994); Cardiolipin Biosynthesis CL(i-13:0/i-18:0/i-14:0/a-15:0) (SMP58995); Cardiolipin Biosynthesis CL(i-13:0/i-18:0/i-14:0/a-17:0) (SMP58996); Cardiolipin Biosynthesis CL(i-13:0/i-18:0/i-14:0/a-21:0) (SMP58997); Cardiolipin Biosynthesis CL(i-13:0/i-18:0/i-14:0/a-25:0) (SMP58998); Cardiolipin Biosynthesis CL(i-13:0/i-18:0/i-14:0/i-12:0) (SMP58999); Cardiolipin Biosynthesis CL(i-13:0/i-18:0/i-14:0/i-13:0) (SMP59000); Cardiolipin Biosynthesis CL(i-13:0/i-18:0/i-14:0/i-14:0) (SMP59001); Cardiolipin Biosynthesis CL(i-13:0/i-18:0/i-14:0/i-15:0) (SMP59002); Cardiolipin Biosynthesis CL(i-13:0/i-18:0/i-14:0/i-16:0) (SMP59003); Cardiolipin Biosynthesis CL(i-13:0/i-18:0/i-14:0/i-17:0) (SMP59004); Cardiolipin Biosynthesis CL(i-13:0/i-18:0/i-14:0/i-18:0) (SMP59005); Cardiolipin Biosynthesis CL(i-13:0/i-18:0/i-14:0/i-19:0) (SMP59006); Cardiolipin Biosynthesis CL(i-13:0/i-18:0/i-14:0/i-20:0) (SMP59007); Cardiolipin Biosynthesis CL(i-13:0/i-18:0/i-14:0/i-21:0) (SMP59008); Cardiolipin Biosynthesis CL(i-13:0/i-18:0/i-14:0/i-22:0) (SMP59009); Cardiolipin Biosynthesis CL(i-13:0/i-18:0/i-14:0/i-24:0) (SMP59010); Cardiolipin Biosynthesis CL(i-13:0/i-18:0/i-15:0/18:2(9Z,11Z)) (SMP59011); Cardiolipin Biosynthesis CL(i-13:0/i-18:0/i-15:0/a-13:0) (SMP59012); Cardiolipin Biosynthesis CL(i-13:0/i-18:0/i-15:0/a-15:0) (SMP59013); Cardiolipin Biosynthesis CL(i-13:0/i-18:0/i-15:0/a-17:0) (SMP59014); Cardiolipin Biosynthesis CL(i-13:0/i-18:0/i-15:0/a-21:0) (SMP59015); Cardiolipin Biosynthesis CL(i-13:0/i-18:0/i-15:0/a-25:0) (SMP59016); Cardiolipin Biosynthesis CL(i-13:0/i-18:0/i-15:0/i-12:0) (SMP59017); Cardiolipin Biosynthesis CL(i-13:0/i-18:0/i-15:0/i-13:0) (SMP59018); Cardiolipin Biosynthesis CL(i-13:0/i-18:0/i-15:0/i-14:0) (SMP59019); Cardiolipin Biosynthesis CL(i-13:0/i-18:0/i-15:0/i-15:0) (SMP59020); Cardiolipin Biosynthesis CL(i-13:0/i-18:0/i-15:0/i-16:0) (SMP59021); Cardiolipin Biosynthesis CL(i-13:0/i-18:0/i-15:0/i-17:0) (SMP59022); Cardiolipin Biosynthesis CL(i-13:0/i-18:0/i-15:0/i-18:0) (SMP59023); Cardiolipin Biosynthesis CL(i-13:0/i-18:0/i-15:0/i-19:0) (SMP59024); Cardiolipin Biosynthesis CL(i-13:0/i-18:0/i-15:0/i-20:0) (SMP59025); Cardiolipin Biosynthesis CL(i-13:0/i-18:0/i-15:0/i-21:0) (SMP59026); Cardiolipin Biosynthesis CL(i-13:0/i-18:0/i-15:0/i-22:0) (SMP59027); Cardiolipin Biosynthesis CL(i-13:0/i-18:0/i-15:0/i-24:0) (SMP59028); Cardiolipin Biosynthesis CL(i-13:0/i-18:0/i-16:0/18:2(9Z,11Z)) (SMP59029); Cardiolipin Biosynthesis CL(i-13:0/i-18:0/i-16:0/a-13:0) (SMP59030); Cardiolipin Biosynthesis CL(i-13:0/i-18:0/i-16:0/a-15:0) (SMP59031); Cardiolipin Biosynthesis CL(i-13:0/i-18:0/i-16:0/a-17:0) (SMP59032); Cardiolipin Biosynthesis CL(i-13:0/i-18:0/i-16:0/a-21:0) (SMP59033); Cardiolipin Biosynthesis CL(i-13:0/i-18:0/i-16:0/a-25:0) (SMP59034); Cardiolipin Biosynthesis CL(i-13:0/i-18:0/i-16:0/i-12:0) (SMP59035); Cardiolipin Biosynthesis CL(i-13:0/i-18:0/i-16:0/i-13:0) (SMP59036); Cardiolipin Biosynthesis CL(i-13:0/i-18:0/i-16:0/i-14:0) (SMP59037); Cardiolipin Biosynthesis CL(i-13:0/i-18:0/i-16:0/i-15:0) (SMP59038); Cardiolipin Biosynthesis CL(i-13:0/i-18:0/i-16:0/i-16:0) (SMP59039); Cardiolipin Biosynthesis CL(i-13:0/i-18:0/i-16:0/i-17:0) (SMP59040); Cardiolipin Biosynthesis CL(i-13:0/i-18:0/i-16:0/i-18:0) (SMP59041); Cardiolipin Biosynthesis CL(i-13:0/i-18:0/i-16:0/i-19:0) (SMP59042); Cardiolipin Biosynthesis CL(i-13:0/i-18:0/i-16:0/i-20:0) (SMP59043); Cardiolipin Biosynthesis CL(i-13:0/i-18:0/i-16:0/i-21:0) (SMP59045); Cardiolipin Biosynthesis CL(i-13:0/i-18:0/i-16:0/i-22:0) (SMP59046); Cardiolipin Biosynthesis CL(i-13:0/i-18:0/i-16:0/i-24:0) (SMP59047); Cardiolipin Biosynthesis CL(i-13:0/i-18:0/i-17:0/18:2(9Z,11Z)) (SMP59048); Cardiolipin Biosynthesis CL(i-13:0/i-18:0/i-17:0/a-13:0) (SMP59049); Cardiolipin Biosynthesis CL(i-13:0/i-18:0/i-17:0/a-15:0) (SMP59050); Cardiolipin Biosynthesis CL(i-13:0/i-18:0/i-17:0/a-17:0) (SMP59051); Cardiolipin Biosynthesis CL(i-13:0/i-18:0/i-17:0/a-21:0) (SMP59052); Cardiolipin Biosynthesis CL(i-13:0/i-18:0/i-17:0/a-25:0) (SMP59053); Cardiolipin Biosynthesis CL(i-13:0/i-18:0/i-17:0/i-12:0) (SMP59055); Cardiolipin Biosynthesis CL(i-13:0/i-18:0/i-17:0/i-13:0) (SMP59056); Cardiolipin Biosynthesis CL(i-13:0/i-18:0/i-17:0/i-14:0) (SMP59057); Cardiolipin Biosynthesis CL(i-13:0/i-18:0/i-17:0/i-15:0) (SMP59059); Cardiolipin Biosynthesis CL(i-13:0/i-18:0/i-17:0/i-16:0) (SMP59060); Cardiolipin Biosynthesis CL(i-13:0/i-18:0/i-17:0/i-17:0) (SMP59061); Cardiolipin Biosynthesis CL(i-13:0/i-18:0/i-17:0/i-18:0) (SMP59062); Cardiolipin Biosynthesis CL(i-13:0/i-18:0/i-17:0/i-19:0) (SMP59063); Cardiolipin Biosynthesis CL(i-13:0/i-18:0/i-17:0/i-20:0) (SMP59064); Cardiolipin Biosynthesis CL(i-13:0/i-18:0/i-17:0/i-21:0) (SMP59065); Cardiolipin Biosynthesis CL(i-13:0/i-18:0/i-17:0/i-22:0) (SMP59066); Cardiolipin Biosynthesis CL(i-13:0/i-18:0/i-17:0/i-24:0) (SMP59067); Cardiolipin Biosynthesis CL(i-13:0/i-18:0/i-18:0/18:2(9Z,11Z)) (SMP59068); Cardiolipin Biosynthesis CL(i-13:0/i-18:0/i-18:0/a-13:0) (SMP59069); Cardiolipin Biosynthesis CL(i-13:0/i-18:0/i-18:0/a-15:0) (SMP59070); Cardiolipin Biosynthesis CL(i-13:0/i-18:0/i-18:0/a-17:0) (SMP59071); Cardiolipin Biosynthesis CL(i-13:0/i-18:0/i-18:0/a-21:0) (SMP59072); Cardiolipin Biosynthesis CL(i-13:0/i-18:0/i-18:0/a-25:0) (SMP59073); Cardiolipin Biosynthesis CL(i-13:0/i-18:0/i-18:0/i-12:0) (SMP59074); Cardiolipin Biosynthesis CL(i-13:0/i-18:0/i-18:0/i-13:0) (SMP59075); Cardiolipin Biosynthesis CL(i-13:0/i-18:0/i-18:0/i-14:0) (SMP59076); Cardiolipin Biosynthesis CL(i-13:0/i-18:0/i-18:0/i-15:0) (SMP59077); Cardiolipin Biosynthesis CL(i-13:0/i-18:0/i-18:0/i-16:0) (SMP59078); Cardiolipin Biosynthesis CL(i-13:0/i-18:0/i-18:0/i-17:0) (SMP59079); Cardiolipin Biosynthesis CL(i-13:0/i-18:0/i-18:0/i-18:0) (SMP59080); Cardiolipin Biosynthesis CL(i-13:0/i-18:0/i-18:0/i-19:0) (SMP59081); Cardiolipin Biosynthesis CL(i-13:0/i-18:0/i-18:0/i-20:0) (SMP59082); Cardiolipin Biosynthesis CL(i-13:0/i-18:0/i-18:0/i-21:0) (SMP59083); Cardiolipin Biosynthesis CL(i-13:0/i-18:0/i-18:0/i-22:0) (SMP59084); Cardiolipin Biosynthesis CL(i-13:0/i-18:0/i-18:0/i-24:0) (SMP59085); Cardiolipin Biosynthesis CL(i-13:0/i-18:0/i-19:0/18:2(9Z,11Z)) (SMP59086); Cardiolipin Biosynthesis CL(i-13:0/i-18:0/i-19:0/a-13:0) (SMP59087); Cardiolipin Biosynthesis CL(i-13:0/i-18:0/i-19:0/a-15:0) (SMP59088); Cardiolipin Biosynthesis CL(i-13:0/i-18:0/i-19:0/a-17:0) (SMP59089); Cardiolipin Biosynthesis CL(i-13:0/i-18:0/i-19:0/a-21:0) (SMP59090); Cardiolipin Biosynthesis CL(i-13:0/i-18:0/i-19:0/a-25:0) (SMP59091); Cardiolipin Biosynthesis CL(i-13:0/i-18:0/i-19:0/i-12:0) (SMP59092); Cardiolipin Biosynthesis CL(i-13:0/i-18:0/i-19:0/i-13:0) (SMP59093); Cardiolipin Biosynthesis CL(i-13:0/i-18:0/i-19:0/i-14:0) (SMP59094); Cardiolipin Biosynthesis CL(i-13:0/i-18:0/i-19:0/i-15:0) (SMP59095); Cardiolipin Biosynthesis CL(i-13:0/i-18:0/i-19:0/i-16:0) (SMP59096); Cardiolipin Biosynthesis CL(i-13:0/i-18:0/i-19:0/i-17:0) (SMP59097); Cardiolipin Biosynthesis CL(i-13:0/i-18:0/i-19:0/i-18:0) (SMP59098); Cardiolipin Biosynthesis CL(i-13:0/i-18:0/i-19:0/i-19:0) (SMP59099); Cardiolipin Biosynthesis CL(i-13:0/i-18:0/i-19:0/i-20:0) (SMP59100); Cardiolipin Biosynthesis CL(i-13:0/i-18:0/i-19:0/i-21:0) (SMP59101); Cardiolipin Biosynthesis CL(i-13:0/i-18:0/i-19:0/i-22:0) (SMP59102); Cardiolipin Biosynthesis CL(i-13:0/i-18:0/i-19:0/i-24:0) (SMP59103); Cardiolipin Biosynthesis CL(i-13:0/i-18:0/i-20:0/18:2(9Z,11Z)) (SMP59104); Cardiolipin Biosynthesis CL(i-13:0/i-18:0/i-20:0/a-13:0) (SMP59105); Cardiolipin Biosynthesis CL(i-13:0/i-18:0/i-20:0/a-15:0) (SMP59106); Cardiolipin Biosynthesis CL(i-13:0/i-18:0/i-20:0/a-17:0) (SMP59107); Cardiolipin Biosynthesis CL(i-13:0/i-18:0/i-20:0/a-21:0) (SMP59108); Cardiolipin Biosynthesis CL(i-13:0/i-18:0/i-20:0/a-25:0) (SMP59109); Cardiolipin Biosynthesis CL(i-13:0/i-18:0/i-20:0/i-12:0) (SMP59111); Cardiolipin Biosynthesis CL(i-13:0/i-18:0/i-20:0/i-13:0) (SMP59112); Cardiolipin Biosynthesis CL(i-13:0/i-18:0/i-20:0/i-14:0) (SMP59113); Cardiolipin Biosynthesis CL(i-13:0/i-18:0/i-20:0/i-15:0) (SMP59115); Cardiolipin Biosynthesis CL(i-13:0/i-18:0/i-20:0/i-16:0) (SMP59116); Cardiolipin Biosynthesis CL(i-13:0/i-18:0/i-20:0/i-17:0) (SMP59117); Cardiolipin Biosynthesis CL(i-13:0/i-18:0/i-20:0/i-18:0) (SMP59118); Cardiolipin Biosynthesis CL(i-13:0/i-18:0/i-20:0/i-19:0) (SMP59119); Cardiolipin Biosynthesis CL(i-13:0/i-18:0/i-20:0/i-20:0) (SMP59120); Cardiolipin Biosynthesis CL(i-13:0/i-18:0/i-20:0/i-21:0) (SMP59121); Cardiolipin Biosynthesis CL(i-13:0/i-18:0/i-20:0/i-22:0) (SMP59122); Cardiolipin Biosynthesis CL(i-13:0/i-18:0/i-20:0/i-24:0) (SMP59123); Cardiolipin Biosynthesis CL(i-13:0/i-18:0/i-21:0/18:2(9Z,11Z)) (SMP59124); Cardiolipin Biosynthesis CL(i-13:0/i-18:0/i-21:0/a-13:0) (SMP59125); Cardiolipin Biosynthesis CL(i-13:0/i-18:0/i-21:0/a-15:0) (SMP59126); Cardiolipin Biosynthesis CL(i-13:0/i-18:0/i-21:0/a-17:0) (SMP59127); Cardiolipin Biosynthesis CL(i-13:0/i-18:0/i-21:0/a-21:0) (SMP59128); Cardiolipin Biosynthesis CL(i-13:0/i-18:0/i-21:0/a-25:0) (SMP59129); Cardiolipin Biosynthesis CL(i-13:0/i-18:0/i-21:0/i-12:0) (SMP59130); Cardiolipin Biosynthesis CL(i-13:0/i-18:0/i-21:0/i-13:0) (SMP59131); Cardiolipin Biosynthesis CL(i-13:0/i-18:0/i-21:0/i-14:0) (SMP59132); Cardiolipin Biosynthesis CL(i-13:0/i-18:0/i-21:0/i-15:0) (SMP59133); Cardiolipin Biosynthesis CL(i-13:0/i-18:0/i-21:0/i-16:0) (SMP59134); Cardiolipin Biosynthesis CL(i-13:0/i-18:0/i-21:0/i-17:0) (SMP59135); Cardiolipin Biosynthesis CL(i-13:0/i-18:0/i-21:0/i-18:0) (SMP59136); Cardiolipin Biosynthesis CL(i-13:0/i-18:0/i-21:0/i-19:0) (SMP59137); Cardiolipin Biosynthesis CL(i-13:0/i-18:0/i-21:0/i-20:0) (SMP59138); Cardiolipin Biosynthesis CL(i-13:0/i-18:0/i-21:0/i-21:0) (SMP59139); Cardiolipin Biosynthesis CL(i-13:0/i-18:0/i-21:0/i-22:0) (SMP59140); Cardiolipin Biosynthesis CL(i-13:0/i-18:0/i-21:0/i-24:0) (SMP59141); Cardiolipin Biosynthesis CL(i-13:0/i-18:0/i-22:0/18:2(9Z,11Z)) (SMP59142); Cardiolipin Biosynthesis CL(i-13:0/i-18:0/i-22:0/a-13:0) (SMP59143); Cardiolipin Biosynthesis CL(i-13:0/i-18:0/i-22:0/a-15:0) (SMP59144); Cardiolipin Biosynthesis CL(i-13:0/i-18:0/i-22:0/a-17:0) (SMP59145); Cardiolipin Biosynthesis CL(i-13:0/i-18:0/i-22:0/a-21:0) (SMP59146); Cardiolipin Biosynthesis CL(i-13:0/i-18:0/i-22:0/a-25:0) (SMP59147); Cardiolipin Biosynthesis CL(i-13:0/i-18:0/i-22:0/i-12:0) (SMP59148); Cardiolipin Biosynthesis CL(i-13:0/i-18:0/i-22:0/i-13:0) (SMP59149); Cardiolipin Biosynthesis CL(i-13:0/i-18:0/i-22:0/i-14:0) (SMP59150); Cardiolipin Biosynthesis CL(i-13:0/i-18:0/i-22:0/i-15:0) (SMP59151); Cardiolipin Biosynthesis CL(i-13:0/i-18:0/i-22:0/i-16:0) (SMP59152); Cardiolipin Biosynthesis CL(i-13:0/i-18:0/i-22:0/i-17:0) (SMP59153); Cardiolipin Biosynthesis CL(i-13:0/i-18:0/i-22:0/i-18:0) (SMP59154); Cardiolipin Biosynthesis CL(i-13:0/i-18:0/i-22:0/i-19:0) (SMP59155); Cardiolipin Biosynthesis CL(i-13:0/i-18:0/i-22:0/i-20:0) (SMP59156); Cardiolipin Biosynthesis CL(i-13:0/i-18:0/i-22:0/i-21:0) (SMP59157); Cardiolipin Biosynthesis CL(i-13:0/i-18:0/i-22:0/i-22:0) (SMP59158); Cardiolipin Biosynthesis CL(i-13:0/i-18:0/i-22:0/i-24:0) (SMP59159); Cardiolipin Biosynthesis CL(i-13:0/i-18:0/i-24:0/18:2(9Z,11Z)) (SMP59160); Cardiolipin Biosynthesis CL(i-13:0/i-18:0/i-24:0/a-13:0) (SMP59161); Cardiolipin Biosynthesis CL(i-13:0/i-18:0/i-24:0/a-15:0) (SMP59162); Cardiolipin Biosynthesis CL(i-13:0/i-18:0/i-24:0/a-17:0) (SMP59163); Cardiolipin Biosynthesis CL(i-13:0/i-18:0/i-24:0/a-21:0) (SMP59164); Cardiolipin Biosynthesis CL(i-13:0/i-18:0/i-24:0/a-25:0) (SMP59165); Cardiolipin Biosynthesis CL(i-13:0/i-18:0/i-24:0/i-12:0) (SMP59166); Cardiolipin Biosynthesis CL(i-13:0/i-18:0/i-24:0/i-13:0) (SMP59167); Cardiolipin Biosynthesis CL(i-13:0/i-18:0/i-24:0/i-14:0) (SMP59168); Cardiolipin Biosynthesis CL(i-13:0/i-18:0/i-24:0/i-15:0) (SMP59169); Cardiolipin Biosynthesis CL(i-13:0/i-18:0/i-24:0/i-16:0) (SMP59170); Cardiolipin Biosynthesis CL(i-13:0/i-18:0/i-24:0/i-17:0) (SMP59171); Cardiolipin Biosynthesis CL(i-13:0/i-18:0/i-24:0/i-18:0) (SMP59172); Cardiolipin Biosynthesis CL(i-13:0/i-18:0/i-24:0/i-19:0) (SMP59173); Cardiolipin Biosynthesis CL(i-13:0/i-18:0/i-24:0/i-20:0) (SMP59174); Cardiolipin Biosynthesis CL(i-13:0/i-18:0/i-24:0/i-21:0) (SMP59175); Cardiolipin Biosynthesis CL(i-13:0/i-18:0/i-24:0/i-22:0) (SMP59176); Cardiolipin Biosynthesis CL(i-13:0/i-18:0/i-24:0/i-24:0) (SMP59177); Cardiolipin Biosynthesis CL(i-13:0/i-19:0/18:2(9Z,11Z)/18:2(9Z,11Z)) (SMP59178); Cardiolipin Biosynthesis CL(i-13:0/i-19:0/18:2(9Z,11Z)/a-13:0) (SMP59179); Cardiolipin Biosynthesis CL(i-13:0/i-19:0/18:2(9Z,11Z)/a-15:0) (SMP59180); Cardiolipin Biosynthesis CL(i-13:0/i-19:0/18:2(9Z,11Z)/a-17:0) (SMP59181); Cardiolipin Biosynthesis CL(i-13:0/i-19:0/18:2(9Z,11Z)/a-21:0) (SMP59182); Cardiolipin Biosynthesis CL(i-13:0/i-19:0/18:2(9Z,11Z)/a-25:0) (SMP59183); Cardiolipin Biosynthesis CL(i-13:0/i-19:0/18:2(9Z,11Z)/i-12:0) (SMP59184); Cardiolipin Biosynthesis CL(i-13:0/i-19:0/18:2(9Z,11Z)/i-13:0) (SMP59185); Cardiolipin Biosynthesis CL(i-13:0/i-19:0/18:2(9Z,11Z)/i-14:0) (SMP59186); Cardiolipin Biosynthesis CL(i-13:0/i-19:0/18:2(9Z,11Z)/i-15:0) (SMP59187); Cardiolipin Biosynthesis CL(i-13:0/i-19:0/18:2(9Z,11Z)/i-16:0) (SMP59188); Cardiolipin Biosynthesis CL(i-13:0/i-19:0/18:2(9Z,11Z)/i-17:0) (SMP59189); Cardiolipin Biosynthesis CL(i-13:0/i-19:0/18:2(9Z,11Z)/i-18:0) (SMP59190); Cardiolipin Biosynthesis CL(i-13:0/i-19:0/18:2(9Z,11Z)/i-19:0) (SMP59191); Cardiolipin Biosynthesis CL(i-13:0/i-19:0/18:2(9Z,11Z)/i-20:0) (SMP59192); Cardiolipin Biosynthesis CL(i-13:0/i-19:0/18:2(9Z,11Z)/i-21:0) (SMP59193); Cardiolipin Biosynthesis CL(i-13:0/i-19:0/18:2(9Z,11Z)/i-22:0) (SMP59194); Cardiolipin Biosynthesis CL(i-13:0/i-19:0/18:2(9Z,11Z)/i-24:0) (SMP59195); Cardiolipin Biosynthesis CL(i-13:0/i-19:0/a-13:0/18:2(9Z,11Z)) (SMP59196); Cardiolipin Biosynthesis CL(i-13:0/i-19:0/a-13:0/a-13:0) (SMP59197); Cardiolipin Biosynthesis CL(i-13:0/i-19:0/a-13:0/a-15:0) (SMP59198); Cardiolipin Biosynthesis CL(i-13:0/i-19:0/a-13:0/a-17:0) (SMP59199); Cardiolipin Biosynthesis CL(i-13:0/i-19:0/a-13:0/a-21:0) (SMP59200); Cardiolipin Biosynthesis CL(i-13:0/i-19:0/a-13:0/a-25:0) (SMP59201); Cardiolipin Biosynthesis CL(i-13:0/i-19:0/a-13:0/i-12:0) (SMP59202); Cardiolipin Biosynthesis CL(i-13:0/i-19:0/a-13:0/i-13:0) (SMP59203); Cardiolipin Biosynthesis CL(i-13:0/i-19:0/a-13:0/i-14:0) (SMP59204); Cardiolipin Biosynthesis CL(i-13:0/i-19:0/a-13:0/i-15:0) (SMP59205); Cardiolipin Biosynthesis CL(i-13:0/i-19:0/a-13:0/i-16:0) (SMP59206); Cardiolipin Biosynthesis CL(i-13:0/i-19:0/a-13:0/i-17:0) (SMP59207); Cardiolipin Biosynthesis CL(i-13:0/i-19:0/a-13:0/i-18:0) (SMP59208); Cardiolipin Biosynthesis CL(i-13:0/i-19:0/a-13:0/i-19:0) (SMP59209); Cardiolipin Biosynthesis CL(i-13:0/i-19:0/a-13:0/i-20:0) (SMP59210); Cardiolipin Biosynthesis CL(i-13:0/i-19:0/a-13:0/i-21:0) (SMP59212)